A KEGG organism pathway
Organism: Paenibacillus sp. FSL P4-0081 (Prokaryotes > Bacteria > Bacilli > Paenibacillus) (part 2 of 2)
Genes are placed on KEGG's reference pathway by orthology. The organism may not use every step.

## Reaction sequence 13 (genes listed for only part of it)
7) N1-(5-Phospho-alpha-D-ribosyl)-5,6-dimethylbenzimidazole => alpha-Ribazole. Reaction R04594. No gene is listed for this step.
8) Adenosine-GDP-cobinamide + alpha-Ribazole => Cobamide coenzyme. Cobamide coenzyme + GMP <=> Adenosine-GDP-cobinamide + alpha-Ribazole (R05223, EC 2.7.8.26). Catalysed by adenosylcobinamide-GDP ribazoletransferase: P40081_07500.

## Reaction sequence 14
1) L-Glutamine => Carbamoyl phosphate. 2 ATP + L-Glutamine + HCO3- + H2O <=> 2 ADP + Orthophosphate + L-Glutamate + Carbamoyl phosphate (R00575, EC 6.3.5.5). Catalysed by carbamoyl-phosphate synthase large subunit: P40081_28720.
2) Carbamoyl phosphate => N-Carbamoyl-L-aspartate. Carbamoyl phosphate + L-Aspartate <=> Orthophosphate + N-Carbamoyl-L-aspartate (R01397, EC 2.1.3.2). Catalysed by aspartate carbamoyltransferase catalytic subunit: P40081_28735.
3) N-Carbamoyl-L-aspartate => (S)-Dihydroorotate. (S)-Dihydroorotate + H2O <=> N-Carbamoyl-L-aspartate (R01993, EC 3.5.2.3). Catalysed by dihydroorotase: P40081_28730, P40081_33310.
4) (S)-Dihydroorotate => Orotate. (S)-Dihydroorotate + Quinone <=> Orotate + Hydroquinone (R01868, EC 1.3.5.2). Catalysed by dihydroorotate dehydrogenase: P40081_12865. Alternatively: (S)-Dihydroorotate + NAD+ <=> Orotate + H+ + NADH (R01869, EC 1.3.1.14). Catalysed by dihydroorotate dehydrogenase electron transfer subunit: P40081_20375; dihydroorotate dehydrogenase (NAD+) catalytic subunit: P40081_20370.
5) Orotate + 5-Phospho-alpha-D-ribose 1-diphosphate => Orotidine 5'-phosphate. Orotidine 5'-phosphate + Diphosphate <=> Orotate + 5-Phospho-alpha-D-ribose 1-diphosphate (R01870, EC 2.4.2.10). Catalysed by orotate phosphoribosyltransferase: P40081_28710.
6) Orotidine 5'-phosphate => UMP. Orotidine 5'-phosphate <=> UMP + CO2 (R00965, EC 4.1.1.23). Catalysed by orotidine-5'-phosphate decarboxylase: P40081_28715.

## Reaction sequence 15 (genes listed for only part of it)
1) Uroporphyrinogen III => Precorrin 2. Reaction R03194 (P40081_18100, P40081_30320), as in step 1 of reaction sequence 11.
2) Precorrin 2 => Precorrin 3A. S-Adenosyl-L-methionine + Precorrin 2 <=> S-Adenosyl-L-homocysteine + Precorrin 3A + H+ (R03948, EC 2.1.1.130). Catalysed by precorrin-2/cobalt-factor-2 C20-methyltransferase: P40081_10260.
3) Precorrin 3A => Precorrin 3B. Reaction R05217. No gene is listed for this step.
4) Precorrin 3B => Precorrin 4. Reaction R05180. No gene is listed for this step.
5) Precorrin 4 => Precorrin 5. S-Adenosyl-L-methionine + Precorrin 4 <=> S-Adenosyl-L-homocysteine + Precorrin 5 (R05181, EC 2.1.1.133). Catalysed by precorrin-4/cobalt-precorrin-4 C11-methyltransferase: P40081_10265.
6) Precorrin 5 => Precorrin 6X. Reaction R05219. No gene is listed for this step.
7) Precorrin 6X => Precorrin 6Y. Precorrin 6Y + NADP+ <=> Precorrin 6X + NADPH + H+ (R05150, EC 1.3.1.54). Catalysed by precorrin-6A/cobalt-precorrin-6A reductase: P40081_10240.
8) Precorrin 6Y => Precorrin 8X. 2 S-Adenosyl-L-methionine + Precorrin 6Y <=> 2 S-Adenosyl-L-homocysteine + Precorrin 8X + CO2 (R05149, EC 2.1.1.132). Catalysed by precorrin-6B C5,15-methyltransferase / cobalt-precorrin-6B C5,C15-methyltransferase: P40081_10255.
9) Precorrin 8X <=> Hydrogenobyrinate (R05177, EC 5.4.99.61). Catalysed by precorrin-8X/cobalt-precorrin-8 methylmutase: P40081_10245.
10) Hydrogenobyrinate => Hydrogenobyrinate a,c diamide. Hydrogenobyrinate + 2 L-Glutamine + 2 ATP + 2 H2O <=> Hydrogenobyrinate a,c diamide + 2 Orthophosphate + 2 L-Glutamate + 2 ADP (R05224, EC 6.3.5.9). Catalysed by cobyrinic acid a,c-diamide synthase: P40081_10275.
11) Hydrogenobyrinate a,c diamide => Cob(II)yrinate a,c diamide. Reaction R05227. No gene is listed for this step.

## Reaction sequence 16 (genes listed for only part of it)
1) Malonyl-[acyl-carrier protein] => Malonyl-[acp] methyl ester. Reaction R09543. No gene is listed for this step.
2) Malonyl-[acp] methyl ester => 3-Ketoglutaryl-[acp] methyl ester. Malonyl-[acp] methyl ester + Malonyl-[acyl-carrier protein] <=> 3-Ketoglutaryl-[acp] methyl ester + CO2 + Acyl-carrier protein (R10115, EC 2.3.1.179). Catalysed by 3-oxoacyl-[acyl-carrier-protein] synthase II: P40081_16580, P40081_17155, P40081_19780.
3) 3-Ketoglutaryl-[acp] methyl ester => 3-Hydroxyglutaryl-[acp] methyl ester. 3-Ketoglutaryl-[acp] methyl ester + NADPH + H+ <=> 3-Hydroxyglutaryl-[acp] methyl ester + NADP+ (R10116, EC 1.1.1.100). Catalysed by 3-oxoacyl-[acyl-carrier protein] reductase: P40081_12015, P40081_14585, P40081_17145, P40081_21535, P40081_24080, P40081_35310, P40081_36150.
4) 3-Hydroxyglutaryl-[acp] methyl ester => Enoylglutaryl-[acp] methyl ester. 3-Hydroxyglutaryl-[acp] methyl ester <=> Enoylglutaryl-[acp] methyl ester + H2O (R10117, EC 4.2.1.59). Catalysed by 3-hydroxyacyl-[acyl-carrier-protein] dehydratase: P40081_25475, P40081_35025.
5) Enoylglutaryl-[acp] methyl ester => Glutaryl-[acp] methyl ester. Reaction R10118. No gene is listed for this step.
6) Glutaryl-[acp] methyl ester => 3-Ketopimeloyl-[acp] methyl ester. Glutaryl-[acp] methyl ester + Malonyl-[acyl-carrier protein] <=> 3-Ketopimeloyl-[acp] methyl ester + CO2 + Acyl-carrier protein (R10119, EC 2.3.1.179). Catalysed by 3-oxoacyl-[acyl-carrier-protein] synthase II: P40081_16580, P40081_17155, P40081_19780.
7) 3-Ketopimeloyl-[acp] methyl ester => 3-Hydroxypimeloyl-[acp] methyl ester. 3-Ketopimeloyl-[acp] methyl ester + NADPH + H+ <=> 3-Hydroxypimeloyl-[acp] methyl ester + NADP+ (R10120, EC 1.1.1.100). Catalysed by 3-oxoacyl-[acyl-carrier protein] reductase: P40081_12015, P40081_14585, P40081_17145, P40081_21535, P40081_24080, P40081_35310, P40081_36150.
8) 3-Hydroxypimeloyl-[acp] methyl ester => Enoylpimeloyl-[acp] methyl ester. 3-Hydroxypimeloyl-[acp] methyl ester <=> Enoylpimeloyl-[acp] methyl ester + H2O (R10121, EC 4.2.1.59). Catalysed by 3-hydroxyacyl-[acyl-carrier-protein] dehydratase: P40081_25475, P40081_35025.
9) Enoylpimeloyl-[acp] methyl ester => Pimeloyl-[acyl-carrier protein] methyl ester. Reaction R10122. No gene is listed for this step.
10) Pimeloyl-[acyl-carrier protein] methyl ester => Pimeloyl-[acyl-carrier protein]. Reaction R09725. No gene is listed for this step.

## Reaction sequence 17 (genes listed for only part of it)
1) Sulfur-carrier protein => Adenylyl-[sulfur-carrier protein]. Reaction R07459. No gene is listed for this step.
2) Adenylyl-[sulfur-carrier protein] => Thiocarboxy-[sulfur-carrier protein]. [Enzyme]-S-sulfanylcysteine + Adenylyl-[sulfur-carrier protein] + Reduced acceptor <=> AMP + Thiocarboxy-[sulfur-carrier protein] + [Enzyme]-cysteine + Acceptor (R07461, EC 2.8.1.4). Catalysed by tRNA uracil 4-sulfurtransferase: P40081_29040.
3) New starting compound: L-Tyrosine => Iminoglycine. L-Tyrosine + S-Adenosyl-L-methionine + Reduced acceptor <=> Iminoglycine + 4-Cresol + 5'-Deoxyadenosine + L-Methionine + Acceptor (R10246, EC 4.1.99.19). Catalysed by 2-iminoacetate synthase: P40081_11470.
4) 1-Deoxy-D-xylulose 5-phosphate + Iminoglycine + Thiocarboxy-[sulfur-carrier protein] => 2-[(2R,5Z)-2-Carboxy-4-methylthiazol-5(2H)-ylidene]ethyl phosphate. 1-Deoxy-D-xylulose 5-phosphate + Iminoglycine + Thiocarboxy-[sulfur-carrier protein] <=> 2-[(2R,5Z)-2-Carboxy-4-methylthiazol-5(2H)-ylidene]ethyl phosphate + Sulfur-carrier protein + 2 H2O (R10247, EC 2.8.1.10). Catalysed by thiazole synthase: P40081_11465.
5) 2-[(2R,5Z)-2-Carboxy-4-methylthiazol-5(2H)-ylidene]ethyl phosphate => 2-(2-Carboxy-4-methylthiazol-5-yl)ethyl phosphate. Reaction R09977. No gene is listed for this step.
6) New starting compound: Aminoimidazole ribotide => 4-Amino-2-methyl-5-(phosphooxymethyl)pyrimidine. Reaction R03472. No gene is listed for this step.
7) 4-Amino-2-methyl-5-(phosphooxymethyl)pyrimidine => 4-Amino-5-hydroxymethyl-2-methylpyrimidine diphosphate. ATP + 4-Amino-2-methyl-5-(phosphooxymethyl)pyrimidine <=> ADP + 4-Amino-5-hydroxymethyl-2-methylpyrimidine diphosphate (R04509, EC 2.7.4.7). Catalysed by hydroxymethylpyrimidine/phosphomethylpyrimidine kinase: P40081_16435.
8) 4-Amino-5-hydroxymethyl-2-methylpyrimidine diphosphate + 2-(2-Carboxy-4-methylthiazol-5-yl)ethyl phosphate => Thiamin monophosphate. 4-Amino-5-hydroxymethyl-2-methylpyrimidine diphosphate + 2-(2-Carboxy-4-methylthiazol-5-yl)ethyl phosphate <=> Thiamin monophosphate + Diphosphate + CO2 (R10712, EC 2.5.1.3). Catalysed by thiamine-phosphate pyrophosphorylase: thiE (P40081_16430).
9) Thiamin monophosphate => Thiamin diphosphate. Reaction R00617. No gene is listed for this step.

## Reaction sequence 18 (genes listed for only part of it)
1) Chorismate => 3-[(1-Carboxyvinyl)oxy]benzoate. Chorismate <=> 3-[(1-Carboxyvinyl)oxy]benzoate + H2O (R10666, EC 4.2.1.151). Catalysed by chorismate dehydratase: P40081_23705.
2) 3-[(1-Carboxyvinyl)oxy]benzoate => 6-Amino-6-deoxyfutalosine. S-Adenosyl-L-methionine + 3-[(1-Carboxyvinyl)oxy]benzoate + H2O <=> 6-Amino-6-deoxyfutalosine + L-Methionine + HCO3- (R10667, EC 2.5.1.120). Catalysed by aminodeoxyfutalosine synthase: P40081_31665.
3) 6-Amino-6-deoxyfutalosine => Futalosine. Reaction R10695. No gene is listed for this step.
4) Futalosine => Dehypoxanthine futalosine. Futalosine + H2O <=> Dehypoxanthine futalosine + Hypoxanthine (R08587, EC 3.2.2.26). Catalysed by futalosine hydrolase: P40081_35815.
5) Dehypoxanthine futalosine => Cyclic dehypoxanthine futalosine. Dehypoxanthine futalosine + S-Adenosyl-L-methionine <=> Cyclic dehypoxanthine futalosine + 5'-Deoxyadenosine + L-Methionine (R08588, EC 1.21.98.1). Catalysed by cyclic dehypoxanthinyl futalosine synthase: P40081_10320.
6) Cyclic dehypoxanthine futalosine => 1,4-Dihydroxy-6-naphthoate. Cyclic dehypoxanthine futalosine <=> 1,4-Dihydroxy-6-naphthoate + Glycerone (R08589, EC 4.1.99.29). Catalysed by 5,8-dihydroxy-2-naphthoate synthase: P40081_35820.

## Further reactions
  1,4-Dihydroxy-2-naphthoate + all-trans-Polyprenyl diphosphate => Demethylmenaquinol. all-trans-Polyprenyl diphosphate + 1,4-Dihydroxy-2-naphthoate <=> Demethylmenaquinol + Diphosphate + CO2 (R10757, EC 2.5.1.74). Catalysed by 1,4-dihydroxy-2-naphthoate polyprenyltransferase: P40081_35575, P40081_35585.
  Demethylmenaquinol => Menaquinol. Demethylmenaquinol + S-Adenosyl-L-methionine <=> Menaquinol + S-Adenosyl-L-homocysteine (R09736, EC 2.1.1.163). Catalysed by demethylmenaquinone methyltransferase / 2-methoxy-6-polyprenyl-1,4-benzoquinol methylase: P40081_23720.
  4-Hydroxybenzoate + all-trans-Polyprenyl diphosphate => 4-Hydroxy-3-polyprenylbenzoate. all-trans-Polyprenyl diphosphate + 4-Hydroxybenzoate <=> 4-Hydroxy-3-polyprenylbenzoate + Diphosphate (R05000, EC 2.5.1.39). Catalysed by 4-hydroxybenzoate polyprenyltransferase: P40081_02895, P40081_23715.
  4-Hydroxy-3-polyprenylbenzoate => 2-Polyprenylphenol. 2-Polyprenylphenol + CO2 <=> 4-Hydroxy-3-polyprenylbenzoate (R04985, EC 4.1.1.98). Catalysed by 4-hydroxy-3-polyprenylbenzoate decarboxylase: P40081_11925; flavin prenyltransferase: P40081_23710, P40081_32555.
  2-Methoxy-6-all-trans-polyprenyl-1,4-benzoquinol => 5-Methoxy-2-methyl-3-(all-trans-polyprenyl)benzene-1,4-diol. S-Adenosyl-L-methionine + 2-Methoxy-6-all-trans-polyprenyl-1,4-benzoquinol <=> S-Adenosyl-L-homocysteine + 5-Methoxy-2-methyl-3-(all-trans-polyprenyl)benzene-1,4-diol (R09737, EC 2.1.1.201). Catalysed by demethylmenaquinone methyltransferase / 2-methoxy-6-polyprenyl-1,4-benzoquinol methylase: P40081_23720.
  D-Fructose 6-phosphate => D-Mannose 6-phosphate. D-Mannose 6-phosphate <=> D-Fructose 6-phosphate (R00772, EC 5.3.1.8). Catalysed by mannose-6-phosphate isomerase: P40081_07730.
  7,8-Dihydroneopterin => 6-(Hydroxymethyl)-7,8-dihydropterin. 7,8-Dihydroneopterin <=> Glycolaldehyde + 6-(Hydroxymethyl)-7,8-dihydropterin (R03504, EC 4.1.2.25). Catalysed by 7,8-dihydroneopterin aldolase/epimerase/oxygenase: P40081_00370.
  6-(Hydroxymethyl)-7,8-dihydropterin => Dihydropteroate. 6-(Hydroxymethyl)-7,8-dihydropterin + 4-Aminobenzoate <=> Dihydropteroate + H2O (R03066, EC 2.5.1.15). Catalysed by dihydropteroate synthase: P40081_00365.
  6-Hydroxymethyl-7,8-dihydropterin diphosphate => Dihydropteroate. 6-Hydroxymethyl-7,8-dihydropterin diphosphate + 4-Aminobenzoate <=> Diphosphate + Dihydropteroate (R03067, EC 2.5.1.15). Catalysed by dihydropteroate synthase: P40081_00365.
  Dihydropteroate => Dihydrofolate. ATP + Dihydropteroate + L-Glutamate <=> ADP + Orthophosphate + Dihydrofolate (R02237, EC 6.3.2.12, 6.3.2.17). Catalysed by dihydrofolate synthase / folylpolyglutamate synthase: P40081_30255.
  D-Glucose 1-phosphate => UDP-glucose. UTP + D-Glucose 1-phosphate <=> Diphosphate + UDP-glucose (R00289, EC 2.7.7.9). Catalysed by UTP--glucose-1-phosphate uridylyltransferase: P40081_05770, P40081_34520.
  UDP-glucose => UDP-glucuronate. UDP-glucose + H2O + 2 NAD+ <=> UDP-glucuronate + 2 NADH + 2 H+ (R00286, EC 1.1.1.22). Catalysed by UDPglucose 6-dehydrogenase: P40081_05825.
  beta-D-Glucuronoside => D-Glucuronate. H2O + beta-D-Glucuronoside <=> D-Glucuronate + Alcohol (R01478, EC 3.2.1.31). Catalysed by beta-glucuronidase: P40081_13165, P40081_26475.
  2-Oxo-3-hydroxy-4-phosphobutanoate <=> O-Phospho-4-hydroxy-L-threonine. O-Phospho-4-hydroxy-L-threonine + 2-Oxoglutarate <=> 2-Oxo-3-hydroxy-4-phosphobutanoate + L-Glutamate (R05085, EC 2.6.1.52). Catalysed by phosphoserine aminotransferase: P40081_10435.
  Thiamin monophosphate => Thiamine. Thiamin monophosphate + H2O <=> Thiamine + Orthophosphate (R02135, EC 3.1.3.1). Catalysed by alkaline phosphatase: P40081_34410.
  Thiamine => Thiamin diphosphate. ATP + Thiamine <=> AMP + Thiamin diphosphate (R00619, EC 2.7.6.2). Catalysed by thiamine pyrophosphokinase: P40081_20575.
  3-Aminopropanal => beta-Alanine. 3-Aminopropanal + NAD+ + H2O <=> beta-Alanine + NADH + H+ (R00904, EC 1.2.1.3). Catalysed by aldehyde dehydrogenase (NAD+): P40081_18440, P40081_35935.
  Dihydrolipoylprotein => Enzyme N6-(dihydrolipoyl)lysine. Dihydrolipoylprotein + Lipoyl-carrier protein E2 <=> Glycine cleavage system H + Enzyme N6-(dihydrolipoyl)lysine (R12432, EC 2.3.1.204). Catalysed by lipoyl-[GcvH]:protein N-lipoyltransferase: P40081_03230.
  D-Ribose 5-phosphate + D-Glyceraldehyde 3-phosphate + L-Glutamine => Pyridoxal phosphate. D-Ribose 5-phosphate + D-Glyceraldehyde 3-phosphate + L-Glutamine <=> Pyridoxal phosphate + L-Glutamate + 3 H2O + Orthophosphate (R10089, EC 4.3.3.6). Catalysed by pyridoxal 5'-phosphate synthase pdxS subunit: P40081_00425; pyridoxal 5'-phosphate synthase pdxT subunit: P40081_00430.
  7,8-Dihydroneopterin 3'-triphosphate => 7,8-Dihydroneopterin. 7,8-Dihydroneopterin 3'-triphosphate + 3 H2O <=> 7,8-Dihydroneopterin + 3 Orthophosphate (R04620, EC 3.1.3.1). Catalysed by alkaline phosphatase: P40081_34410.
  4-Amino-4-deoxychorismate => 4-Aminobenzoate. 4-Amino-4-deoxychorismate <=> 4-Aminobenzoate + Pyruvate (R05553, EC 4.1.3.38). Catalysed by 4-amino-4-deoxychorismate lyase: P40081_00360.
  Phylloquinone => Phylloquinol. Phylloquinone + NADH + H+ <=> Phylloquinol + NAD+ (R03816, EC 1.6.5.2). Catalysed by NAD(P)H dehydrogenase (quinone): P40081_36470; NAD(P)H dehydrogenase (quinone): P40081_17680, P40081_28240, P40081_36460.
  Heme => Heme O. Heme + H2O + trans,trans-Farnesyl diphosphate <=> Heme O + Diphosphate (R07411, EC 2.5.1.141). Catalysed by heme o synthase: P40081_31770.
  Heme O => Heme A. Heme O + H2O + 2 Acceptor <=> Heme A + 2 Reduced acceptor (R07412, EC 1.17.99.9). Catalysed by heme a synthase: P40081_31710.
  GTP => 7,8-Dihydroneopterin 3'-triphosphate. GTP + H2O <=> 7,8-Dihydroneopterin 3'-triphosphate + Formate (R00424, EC 3.5.4.16). Catalysed by GTP cyclohydrolase IA: P40081_03490.
  7,8-Dihydroneopterin 3'-triphosphate => 6-Pyruvoyltetrahydropterin. 7,8-Dihydroneopterin 3'-triphosphate <=> 6-Pyruvoyltetrahydropterin + Triphosphate (R04286, EC 4.2.3.12). Catalysed by 6-pyruvoyltetrahydropterin/6-carboxytetrahydropterin synthase: P40081_20110.
  4-Methyl-5-(2-phosphooxyethyl)thiazole + 4-Amino-5-hydroxymethyl-2-methylpyrimidine diphosphate => Thiamin monophosphate. 4-Amino-5-hydroxymethyl-2-methylpyrimidine diphosphate + 4-Methyl-5-(2-phosphooxyethyl)thiazole <=> Diphosphate + Thiamin monophosphate (R03223, EC 2.5.1.3). Catalysed by thiamine-phosphate pyrophosphorylase: thiE.
  Menaquinone => Menaquinol. Menaquinone + H+ + NADH <=> Menaquinol + NAD+ (R02964, EC 1.6.5.2). Catalysed by NAD(P)H dehydrogenase (quinone): P40081_36470; NAD(P)H dehydrogenase (quinone): P40081_17680, P40081_28240, P40081_36460.
  NAD+ => NADP+. ATP + NAD+ <=> ADP + NADP+ (R00104, EC 2.7.1.23). Catalysed by NAD+ kinase: ppnK (P40081_31840).
  Tetrahydrofolate <=> THF-L-glutamate. ATP + Tetrahydrofolate + L-Glutamate <=> ADP + Orthophosphate + THF-L-glutamate (R00942, EC 6.3.2.17). Catalysed by dihydrofolate synthase / folylpolyglutamate synthase: P40081_30255.
  4-Amino-5-hydroxymethyl-2-methylpyrimidine => 4-Amino-2-methyl-5-(phosphooxymethyl)pyrimidine. ATP + 4-Amino-5-hydroxymethyl-2-methylpyrimidine <=> ADP + 4-Amino-2-methyl-5-(phosphooxymethyl)pyrimidine (R03471, EC 2.7.1.49). Catalysed by hydroxymethylpyrimidine/phosphomethylpyrimidine kinase: P40081_16435.
  5-(2-Hydroxyethyl)-4-methylthiazole => 4-Methyl-5-(2-phosphooxyethyl)thiazole. ATP + 5-(2-Hydroxyethyl)-4-methylthiazole <=> ADP + 4-Methyl-5-(2-phosphooxyethyl)thiazole (R04448, EC 2.7.1.50). Catalysed by hydroxyethylthiazole kinase: P40081_16440.
  Enzyme N6-(dihydrolipoyl)lysine <=> Enzyme N6-(lipoyl)lysine. Enzyme N6-(dihydrolipoyl)lysine + NAD+ <=> Enzyme N6-(lipoyl)lysine + NADH + H+ (R07618, EC 1.8.1.4). Catalysed by dihydrolipoyl dehydrogenase: P40081_20545, P40081_24380.
  Pyridoxal <=> Pyridoxal phosphate. ATP + Pyridoxal <=> ADP + Pyridoxal phosphate (R00174, EC 2.7.1.35). Catalysed by pyridoxine kinase: P40081_14035.
  L-Methionine => S-Adenosyl-L-methionine. Orthophosphate + Diphosphate + S-Adenosyl-L-methionine <=> ATP + L-Methionine + H2O (R00177, EC 2.5.1.6). Catalysed by S-adenosylmethionine synthetase: P40081_34970.
  Nicotinate => Nicotinate D-ribonucleotide. Nicotinate D-ribonucleotide + Diphosphate + ADP + Orthophosphate <=> Nicotinate + 5-Phospho-alpha-D-ribose 1-diphosphate + ATP + H2O + H+ (R01724, EC 6.3.4.21). Catalysed by nicotinate phosphoribosyltransferase: P40081_21040.
  Cob(I)alamin => Cobamide coenzyme. ATP + Cob(I)alamin <=> Triphosphate + Cobamide coenzyme (R01492, EC 2.5.1.17). Catalysed by cob(I)alamin adenosyltransferase: P40081_10150.
  Pyridoxine <=> Pyridoxine phosphate. ATP + Pyridoxine <=> ADP + Pyridoxine phosphate (R01909, EC 2.7.1.35). Catalysed by pyridoxine kinase: P40081_14035.
  L-Cysteine => [Enzyme]-S-sulfanylcysteine. [Enzyme]-cysteine + L-Cysteine <=> [Enzyme]-S-sulfanylcysteine + L-Alanine (R07460, EC 2.8.1.7). Catalysed by cysteine desulfurase: P40081_29045, P40081_29590.
  Octanoic acid => [Lipoyl-carrier protein E2]-N6-octanoyl-L-lysine. ATP + Octanoic acid + Lipoyl-carrier protein E2 <=> [Lipoyl-carrier protein E2]-N6-octanoyl-L-lysine + AMP + Diphosphate (R12429, EC 6.3.1.20). Catalysed by lipoate---protein ligase: P40081_07440.
  THF-polyglutamate <=> THF-polyglutamate. ATP + THF-polyglutamate(n) + L-Glutamate <=> ADP + Orthophosphate + THF-polyglutamate(n+1) (R04241, EC 6.3.2.17). Catalysed by dihydrofolate synthase / folylpolyglutamate synthase: P40081_30255.

## Other genes on the map
  P40081_00375: 2-amino-4-hydroxy-6-hydroxymethyldihydropteridine pyrophosphokinase [K00950; EC 2.7.6.3]

This pathway is Biosynthesis of cofactors - Paenibacillus sp. FSL P4-0081.
KEGG pathway paen01240

## Modules complete in this genome
  Riboflavin biosynthesis, plants and bacteria, GTP => riboflavin/FMN/FAD (M00125)
  Adenine ribonucleotide biosynthesis, IMP => ADP,ATP (M00049)
  Pyrimidine ribonucleotide biosynthesis, UMP => UDP/UTP,CDP/CTP (M00052)
  C1-unit interconversion, prokaryotes (M00140)
  NAD biosynthesis, aspartate => quinolinate => NAD (M00115)
  Pantothenate biosynthesis, valine/L-aspartate => pantothenate (M00119)
  Coenzyme A biosynthesis, pantothenate => CoA (M00120)
  Lipoic acid biosynthesis, plants and bacteria, octanoyl-ACP => dihydrolipoyl-E2/H (M00881)
  Molybdenum cofactor biosynthesis, GTP => molybdenum cofactor (M00880)
  Heme biosynthesis, bacteria, glutamyl-tRNA => coproporphyrin III => heme (M00926)
  Pyridoxal phosphate biosynthesis, R5P + glyceraldehyde-3P + glutamine => pyridoxal-P (M00916)
